Drug metabolism - other enzymes in Pluralibacter gergoviae
Subsystem of 61647.65 (emmamglass/ProbioticsAndWomensHealth), a genome-scale metabolic model of Pluralibacter gergoviae. It holds 14 reactions and 15 genes.
The model file names no subsystems; reactions are grouped by the subsystem or pathway that their identifiers have in BiGG, VMH, KEGG or MetaCyc, so a group may be only a fragment of its pathway.
Identifiers like pge:LG71_25080 are KEGG genes, often of other species, which seem to stand in for this genome's matching genes.

- 5-FU + 5-Deoxyribose-1-phosphate → Doxifluridine + Phosphate in the cytosol. 5'-deoxy-5-fluorouridine:phosphate deoxy-alpha-D-ribosyltransferase (EC 2.4.2.4), encoded by pge:LG71_25080.
- 5'-Deoxy-5-fluorocytidine + H2O + H+ ⇌ Doxifluridine + NH3 in the cytosol. 5'-deoxy-5-fluorocytidine aminohydrolase (EC 3.5.4.5), encoded by dau:Daud_2046 or pge:LG71_12520.
- deoxyribose-1-phosphate + 5-FU → Floxuridine + Phosphate in the cytosol. 5-fluorodeoxyuridine:phosphate deoxy-alpha-D-ribosyltransferase (EC 2.4.2.4), encoded by pge:LG71_25080.
- ATP + Floxuridine ⇌ 5-Fluorodeoxyuridine monophosphate + ADP + H+ in the cytosol. ATP:5-fluorodeoxyuridine 5'-phosphotransferase (EC 2.7.1.21), encoded by pge:LG71_15125.
- Ribose 1-phosphate + 5-FU → 5-Fluorouridine + Phosphate in the cytosol. 5-fluorouridine:phosphate alpha-D-ribosyltransferase (EC 2.4.2.3), encoded by pge:LG71_25335 or pge:LG71_05125.
- 5-Fluorouridine + ATP ⇌ 5-Fluorouridine monophosphate + ADP + H+ in the cytosol. ATP:5-fluorouridine 5'-phosphotransferase (EC 2.7.1.48), encoded by pge:LG71_12910 or dfs:HGD76_05400.
- Acetylhydrazine + Acetyl-CoA → Diacetylhydrazine + CoA in the cytosol. acetyl-CoA:acetylhydrazine N-acetyltransferase (EC 2.3.1.5), encoded by mav:MAV_0595.
- Isoniazid + Acetyl-CoA → N-Acetylisoniazid + CoA in the cytosol. acetyl-CoA: isoniazid N-acetyltransferase (EC 2.3.1.5), encoded by mav:MAV_0595.
- 5-Fluorodihydrouracil + H2O ⇌ 2-Fluoro-3-ureidopropionic acid + H+ in the cytosol. 5,6-dihydro-5-fluorouracil amidohydrolase (EC 3.5.2.2), encoded by pge:LG71_13860.
- 6-Methylmercaptopurine + PRPP ⇌ 6-Methylthioinosine-5'-monophosphate + PPi + H+ in the cytosol. 6-Methylthiopurine 5'-Monophosphate Ribonucleotide:Diphosphate Phospho-D-Ribosyltransferase (EC 2.4.2.8), encoded by pge:LG71_24395.
- Mercaptopurine + PRPP ⇌ 6-Thioinosine 5'-monophosphate + PPi + H+ in the cytosol. 6-Thioinosine 5'-Monophosphate:Diphosphate Phospho-D-Ribosyltransferase (EC 2.4.2.8), encoded by pge:LG71_24395.
- 6-Thioinosine 5'-monophosphate + H2O + NAD ⇌ 6-Thioxanthine 5'-monophosphate + NADH + H+ in the cytosol. 6-thioinosine 5'-monophosphate:NAD+ oxidoreductase (EC 1.1.1.205), encoded by ecoo:ECRM13514_3334 or cbla:CBLAS_0458.
- H2O + ATP + L-Glutamine + 6-Thioxanthine 5'-monophosphate ⇌ 6-Thioguanosine monophosphate + PPi + AMP + L-Glutamate + 3 H+ in the cytosol. 6-Thioxanthine 5'-Monophosphate:L-Glutamine Amido-Ligase (Amp-Forming) (EC 6.3.5.2), encoded by chv:CHELV3228_0390 or pge:LG71_11020.
- Thioguanine + PRPP ⇌ PPi + H+ + 6-Thioguanosine monophosphate in the cytosol. 6-Thioguanosine Monophosphate:Diphosphate Phospho-D-Ribosyltransferase (EC 2.4.2.8), encoded by pge:LG71_24395.